One subsystem of 793 (emmaatlls/git_repository_emma), a genome-scale metabolic model of an organism or community that the file does not name: 3 reactions and 3 genes.
The model file names no subsystems; reactions are grouped by the subsystem or pathway that their identifiers have in BiGG, VMH, KEGG or MetaCyc, so a group may be only a fragment of its pathway.

reaction | equation | compartment | EC | gene rule | PMID
4 hydroxyproline epimerase | Trans 4 Hydroxy L proline <-> Cis 4 Hydroxy D proline | cytosol | - | COIDJP_01826 | -
Cis 4 hydroxy D proline oxidase | Cis 4 Hydroxy D proline + 2 Ferricytochrome c C42H52FeN8O6S2 -> 1 pyrroline 4 hydroxy 2 carboxylate + 2 Ferrocytochrome c C42H53FeN8O6S2 + H+ | cytosol | - | COIDJP_01823 | -
1 Pyrroline 4 hydroxy 2 carboxylate aminohydrolase  decyclizing | 1 pyrroline 4 hydroxy 2 carboxylate + H2O + H+ -> 2 5 Dioxopentanoate + Ammonium | cytosol | - | COIDJP_01825 | -

Genes: COIDJP_01825, COIDJP_01823, COIDJP_01826

Subsystem: Alternate Carbon and Nitrogen source, Hydroxy proline metabolism